1218173.9 (emmamglass/ProbioticsAndWomensHealth): Nitrogen metabolism
Organism: Alkalihalobacillus alcalophilus ATCC 27647 = CGMCC 1.3604
8 reactions and 17 genes.
The model file names no subsystems; reactions are grouped by the subsystem or pathway that their identifiers have in BiGG, VMH, KEGG or MetaCyc, so a group may be only a fragment of its pathway.
The model names genes by KEGG entries, such as slh:YH65_03380. These are probably homologs, not this organism's own genes.

1. ethylnitronate:oxygen 2-oxidoreductase (nitrite-forming) (rxn14250_c), EC 1.13.12.16
   Ethylnitronate + O2 + H+ + FMNH2 <-> Nitrite + H2O + FMN + Acetaldehyde  (cytosol)
   Genes: slh:YH65_03380 or pasa:BAOM_2165 or bao:BAMF_2926

2. ammonium-hydroxide:NADP+ oxidoreductase (rxn14028_c), EC 1.7.1.4
   3 NADH + 4 H+ + Nitrite -> NH4OH + H2O + 3 NAD  (cytosol)
   Genes: sale:EPH95_11490 or baci:B1NLA3E_13265 or bpf:BpOF4_05575 or bic:LMTR13_29165

3. ammonia:ferricytochrome-c oxidoreductase (rxn03978_c), EC 1.7.2.2
   2 H2O + NH3 + 6 Cytochrome c3+ <-> 7 H+ + Nitrite + 6 Cytochrome c2+  (cytosol)
   Genes: dak:DaAHT2_0048

4. Nitrite Reductase (No-Forming) (rxn35316_c), EC 1.7.2.1
   H+ + Nitrite + Cytochrome c2+ <-> H2O + Cytochrome c3+ + NO  (cytosol)
   Genes: ttr:Tter_2149

5. Nitric-Oxide:Oxidized Azurin Oxidoreductase (rxn05890_c), EC 1.7.2.1
   Oxidized azurin + H2O + NO <-> Reduced azurin + H+ + Nitrite  (cytosol)
   Genes: ttr:Tter_2149

6. reduced ferredoxin:dinitrogen oxidoreductase (ATP-hydrolysing) (rxn06874_c), EC 1.18.6.1
   N2 + 16 H2O + 16 ATP + 8 Reducedferredoxin <-> H2 + 16 ADP + 16 Phosphate + 2 NH3 + 6 H+ + 8 Oxidizedferredoxin  (cytosol)
   Genes: dak:DaAHT2_2455 or mvn:Mevan_1152

7. ATP:carbamate phosphotransferase (rxn01016_c), EC 2.7.2.2
   Carbamate + ATP <-> ADP + Carbamoylphosphate  (cytosol)
   Genes: bpf:BpOF4_00535 or bpf:BpOF4_00540 or haxi:HAALTHF_04080n or bkw:BkAM31D_17570 or bkw:BkAM31D_17575

8. Nitrile aminohydrolase (rxn00388_c), EC 3.5.5.1, 3.5.5.2, 3.5.5.5
   R-CN + 2 H2O <-> NH3 + Carboxylic acid  (cytosol)
   Genes: gth:Geoth_2087